I48 (AGStecher/OMM12-Resource): tropane alkaloids biosynthesis
Organism: Bacteroides caecimuris
11 reactions and 3 genes.

1. Phenyllactate:NAD+ oxidoreductase, EC 1.1.1.110, 1.1.1.222
   NAD + PLCT <=> H+ + NADH + Phenylpyruvate  (cytosol)
   Genes: QQR16962_1
   MetaNetX MNXR106955

2. L-Phenylalanine:2-oxoglutarate aminotransferase, EC 2.6.1.1, 2.6.1.57, 2.6.1.27
   2-Oxoglutarate + L-Phenylalanine <=> L-Glutamate + Phenylpyruvate  (cytosol)
   Genes: QQR16427_1 or QQR18728_1
   MetaNetX MNXR102631

3. L-Tyrosine:2-oxoglutarate aminotransferase, EC 2.6.1.1
   2-Oxoglutarate + L-Tyrosine <=> L-Glutamate + p-hydroxyphenylpyruvate  (cytosol)
   Genes: QQR16427_1 or QQR18728_1
   KEGG R00734; MetaNetX MNXR105000

4. 2-keto-4-methylthiobutyrate transamination, EC 2.6.1.57
   L-Glutamate + 4-methylthio 2-oxobutyrate <=> 2-Oxoglutarate + L-Methionine  (cytosol)
   Genes: QQR18728_1
   KEGG R07396; MetaNetX MNXR95923

5. 4-hydroxyphenyllactate:NAD+ oxidoreductase, EC 1.1.1.110, 1.1.1.222
   NAD + HPL <=> H+ + NADH + p-hydroxyphenylpyruvate  (cytosol)
   Genes: QQR16962_1
   KEGG R03336; MetaNetX MNXR94842

6. (R)-3-(4-hydroxyphenyl)lactate:NAD+ 2-oxidoreductase, EC 1.1.1.110, 1.1.1.222
   NAD + (R)-3-(4-Hydroxyphenyl)lactate <=> H+ + NADH + p-hydroxyphenylpyruvate  (cytosol)
   Genes: QQR16962_1
   KEGG R03337; MetaNetX MNXR108103

7. 4-Hydroxyphenyllactate:NADP+ oxidoreductase, EC 1.1.1.110, 1.1.1.222
   NADP + HPL <=> H+ + NADPH + p-hydroxyphenylpyruvate  (cytosol)
   Genes: QQR16962_1
   KEGG R03338; MetaNetX MNXR108104

8. (R)-3-(4-hydroxyphenyl)lactate:NADP+ 2-oxidoreductase, EC 1.1.1.110, 1.1.1.222
   NADP + (R)-3-(4-Hydroxyphenyl)lactate <=> H+ + NADPH + p-hydroxyphenylpyruvate  (cytosol)
   Genes: QQR16962_1
   KEGG R03339; MetaNetX MNXR108105

9. Phenyllactate:NADP+ oxidoreductase, EC 1.1.1.110, 1.1.1.222
   NADP + PLCT <=> H+ + NADPH + Phenylpyruvate  (cytosol)
   Genes: QQR16962_1
   MetaNetX MNXR106956

10. L-arogenate:2-oxoglutarate aminotransferase, EC 2.6.1.78
   Oxaloacetate + Pretyrosine <=> L-Aspartate + Prephenate  (cytosol)
   Genes: QQR16427_1 or QQR18728_1
   KEGG R01731; MetaNetX MNXR107146

11. Indolelactate:NAD+ oxidoreductase, EC 1.1.1.110, 1.1.1.222
   NAD + Indolelactate <=> H+ + NADH + Indolepyruvate  (cytosol)
   Genes: QQR16962_1
   KEGG R01971; MetaNetX MNXR107253

Genes: QQR16427_1, QQR18728_1, QQR16962_1